blankName (saracardoso/Metabolic_Models): Thiamine metabolism
Organism: Homo sapiens
6 reactions and 3 genes.

reaction | equation | compartment | EC | gene rule | PMID
MAR08744 | H2O + thiamin-PP -> H+ + Pi + thiamin-P | mitochondria | - | NTPCR | - Closed in the default model.
MAR04204 | ATP + thiamin -> AMP + H+ + thiamin-PP | cytosol | 2.7.6.2 | TPK1 | -
MAR04206 | ATP + thiamin-PP -> ADP + thiamin-PPP | cytosol | 2.7.6.2 | TPK1 | -
MAR04207 | H2O + thiamin-PPP -> H+ + Pi + thiamin-PP | cytosol | 3.6.1.28 | THTPA | -
MAR04208 | H2O + thiamin-PP -> H+ + Pi + thiamin-P | cytosol | 3.6.1.15 | NTPCR | - Closed in the default model.
MAR08748 | H2O + thiamin-P -> Pi + thiamin | cytosol | - | - | - Closed in the default model.

Genes: TPK1, THTPA, NTPCR